superpathway of fermentation (Chlamydomonas reinhardtii) in Edwardsiella ictaluri
Subsystem of Edwardsiella_ictaluri_Metacyc (JunGeng/Microbiota-D3), a genome-scale metabolic model of Edwardsiella ictaluri. It holds 5 reactions and 5 genes.

- NADH + H+ + pyruvate => (R)-lactate + NAD+ in the system. D-lactate dehydrogenase (EC 1.1.1.28), encoded by DB741_RS08765.
- ethanol + NAD+ <=> acetaldehyde + NADH + H+ in the system. alcohol dehydrogenase;ethanol dehydrogenase;NAD-dependent alcohol dehydrogenase;ethanol:NAD+ oxidoreductase (EC 1.1.1.1), encoded by adhE.
- acetaldehyde + CoA + NAD+ <=> acetyl-CoA + NADH + H+ in the system. acetaldehyde dehydrogenase (acylating);acetaldehyde dehydrogenase (acetylating);acylating aldehyde dehydrogenase (EC 1.2.1.10), encoded by adhE.
- acetyl-CoA + phosphate <=> acetyl phosphate + CoA in the system. phosphate acetyltransferase;phosphotransacetylase (EC 2.3.1.8), encoded by pta.
- acetate + ATP <=> acetyl phosphate + ADP in the system. acetate kinase (EC 2.7.2.1), encoded by purT or ackA.